One subsystem of ZS_bin_17_pep (JianfengLiu1/Biohydrogen_GEMs_iMeta), a genome-scale metabolic model of an organism or community that the file does not name: 15 reactions and 6 genes.
The model file names no subsystems; reactions are grouped by the subsystem or pathway that their identifiers have in BiGG, VMH, KEGG or MetaCyc, so a group may be only a fragment of its pathway.

- D-Alanyl-D-alanine + H2O -> 2 D-Alanine in the cytosol. D-alanine-D-alanine dipeptidase (EC 3.4.13.22), encoded by ZS_bin_17_GM001072.
- L-alanine-L-glutamate + H2O -> L-Alanine + L-Glutamate in the cytosol. L-alanyl-gamma-L-glutamate peptidase (EC 3.4.13.18), encoded by ZS_bin_17_GM001107.
- H2O + Two disacharide linked murein units, pentapeptide crosslinked tetrapeptide (A2pm->D-ala) (middle of chain) -> Two linked disacharide pentapeptide and tetrapeptide murein units (uncrosslinked, middle of chain) in the periplasm. Murein D,D-endopeptidase (murein5px4p) (periplasm), encoded by ZS_bin_17_GM001164.
- H2O + Three disacharide linked murein units (tetrapeptide crosslinked tetrapeptide (A2pm->D-ala) & tetrapeptide corsslinked tetrapeptide (A2pm->D-ala)) (middle of chain) -> Three disacharide linked murein units (tetrapeptide crosslinked tetrapeptide (A2pm->D-ala), one uncrosslinked tetrapaptide) (middle of chain) in the periplasm. Murein D,D-endopeptidase (murein4px4px4p) (periplasm), encoded by ZS_bin_17_GM001164.
- Three disacharide linked murein units (tetrapeptide crosslinked tetrapeptide (A2pm->D-ala), one uncrosslinked tetrapaptide) (middle of chain) -> N-Acetyl-D-glucosamine(anhydrous)N-Acetylmuramyl-tetrapeptide + Two disacharide linked murein units, tetrapeptide corsslinked tetrapeptide (A2pm->D-ala) (middle of chain) in the periplasm. Murein lytic transglycosylase (murein4px4p4p) (periplasm), no gene assigned.
- N-Acetyl-D-glucosamine(anhydrous)N-Acetylmuramyl-tetrapeptide + H2O -> L-alanine-D-glutamate-meso-2,6-diaminoheptanedioate-D-alanine + N-Acetyl-D-glucosamine(anhydrous)N-Acetylmuramic acid in the periplasm. N-Acetyl-D-glucosamine(anhydrous)N-Acetylmuramyl-tetrapeptide amidase (periplasm), no gene assigned.
- L-alanine-D-glutamate-meso-2,6-diaminoheptanedioate-D-alanine [periplasm] + ATP [cytosol] + H2O [cytosol] -> L-alanine-D-glutamate-meso-2,6-diaminoheptanedioate-D-alanine [cytosol] + ADP [cytosol] + H+ [cytosol] + Phosphate [cytosol]. Tetrapeptide (LalaDgluMdapDala) transport via ABC system (periplasm), no gene assigned.
- L-alanine-D-glutamate-meso-2,6-diaminoheptanedioate-D-alanine + ATP + UDP-N-acetylmuramate -> ADP + H+ + Phosphate + UDP-N-acetylmuramoyl-L-alanyl-D-gamma-glutamyl-meso-2,6-diaminopimelate-D-alanine in the cytosol. UDP-N-acetylmuramate:L-alanyl-gamma-D-glutamyl-meso-diaminopimelate-D-alanine ligase, encoded by ZS_bin_17_GM000487.
- H2O + UDP-N-acetylmuramoyl-L-alanyl-D-gamma-glutamyl-meso-2,6-diaminopimelate-D-alanine -> D-Alanine + UDP-N-acetylmuramoyl-L-alanyl-D-gamma-glutamyl-meso-2,6-diaminopimelate in the cytosol. UDP-N-acetylmuramoyl-L-alanyl-D-gamma-glutamyl-meso-2,6-diaminopimelate-D-alanine L,D-carboxypeptidase, no gene assigned.
- H2O + Two disacharide linked murein units, tetrapeptide corsslinked tetrapeptide (A2pm->D-ala) (middle of chain) -> Two linked disacharide tetrapeptide murein units (uncrosslinked, middle of chain) in the periplasm. Murein D,D-endopeptidase (murein4px4p) (periplasm), encoded by ZS_bin_17_GM001164.
- H2O + Two disacharide linked murein units, pentapeptide corsslinked tripeptide (A2pm->A2pm) (middle of chain) -> Two linked disacharide pentapeptide and tripeptide murein units (uncrosslinked, middle of chain) in the periplasm. Murein L,D-endopeptidase (murein5px3p) (periplasm), encoded by ZS_bin_17_GM000646 or ZS_bin_17_GM001265.
- Two linked disacharide tetrapeptide and tripeptide murein units (uncrosslinked, middle of chain) -> N-Acetyl-D-glucosamine(anhydrous)N-Acetylmuramyl-tripeptide + N-Acetyl-D-glucosamine(anhydrous)N-Acetylmuramyl-tetrapeptide in the periplasm. Murein lytic transglycosylase (murein4p3p) (periplasm), no gene assigned.
- N-Acetyl-D-glucosamine(anhydrous)N-Acetylmuramyl-tripeptide + H2O -> L-alanine-D-glutamate-meso-2,6-diaminoheptanedioate + N-Acetyl-D-glucosamine(anhydrous)N-Acetylmuramic acid in the periplasm. N-Acetyl-D-glucosamine(anhydrous)N-Acetylmuramyl-tripeptide amidase (periplasm), no gene assigned.
- L-alanine-D-glutamate-meso-2,6-diaminoheptanedioate [periplasm] + ATP [cytosol] + H2O [cytosol] -> L-alanine-D-glutamate-meso-2,6-diaminoheptanedioate [cytosol] + ADP [cytosol] + H+ [cytosol] + Phosphate [cytosol]. Tripeptide (LalaDgluMdap) transport via ABC system (periplasm), no gene assigned.
- L-alanine-D-glutamate-meso-2,6-diaminoheptanedioate + ATP + UDP-N-acetylmuramate -> ADP + H+ + Phosphate + UDP-N-acetylmuramoyl-L-alanyl-D-gamma-glutamyl-meso-2,6-diaminopimelate in the cytosol. UDP-N-acetylmuramate:L-alanyl-gamma-D-glutamyl-meso-diaminopimelate ligase, encoded by ZS_bin_17_GM000487.

Genes: ZS_bin_17_GM001072, ZS_bin_17_GM001107, ZS_bin_17_GM001164, ZS_bin_17_GM000646, ZS_bin_17_GM001265, ZS_bin_17_GM000487

Subsystem: Murein Recycling